Path2Models BMID000000141762: Pantothenate and CoA biosynthesis
Organism: Chlorobium phaeobacteroides (strain BS1)
20 reactions and 26 genes.
The model assigns no subsystems; reactions are grouped by the KEGG pathway of their KEGG reaction, so a group may be only a fragment of its pathway. Arrows are two-way because the pipeline did not curate directions.

1. pyruvate:pyruvate acetaldehydetransferase (decarboxylating), EC 2.2.1.6, 4.1.3.18
   H(+) + 2 pyruvate ⇌ CO(2) + 2-acetyllactate  (intracellular)
   Genes: Cphamn1_1717 or Cphamn1_1718 or MetaCyc_GHME_1762_MONOMER or MetaCyc_GHME_1763_MONOMER

2. 2,3-Dihydroxy-3-methylbutanoate:NADP+ oxidoreductase (isomerizing), EC 1.1.1.86
   H(+) + 2-acetyllactate + NADPH ⇌ NADP(+) + 2,3-dihydroxy-3-methylbutanoate  (intracellular)
   Genes: Cphamn1_1719 or MetaCyc_GHME_1764_MONOMER

3. 2,3-Dihydroxy-3-methylbutanoate hydro-lyase, EC 4.2.1.9
   2,3-dihydroxy-3-methylbutanoate ⇌ H2O + 3-methyl-2-oxobutanoate  (intracellular)
   Genes: Cphamn1_1716 or MetaCyc_GHME_1761_MONOMER

4. L-Valine:2-oxoglutarate aminotransferase, EC 2.6.1.42, 2.6.1.6
   3-methyl-2-oxobutanoate + L-glutamate ⇌ L-valine zwitterion + 2-oxoglutarate  (intracellular)
   Genes: Cphamn1_0607 or MetaCyc_GHME_629_MONOMER

5. 5,10-Methylenetetrahydrofolate:3-methyl-2-oxobutanoate hydroxymethyltransferase, EC 2.1.2.11
   (6R)-5,10-methylenetetrahydrofolate + H2O + 3-methyl-2-oxobutanoate ⇌ (6S)-5,6,7,8-tetrahydrofolate + 2-dehydropantoate  (intracellular)
   Genes: Cphamn1_1008 or MetaCyc_GHME_1035_MONOMER

6. (R)-Pantoate:NADP+ 2-oxidoreductase, EC 1.1.1.169
   H(+) + NADPH + 2-dehydropantoate ⇌ NADP(+) + (R)-pantoate  (intracellular)

7. (R)-Pantoate:beta-alanine ligase (AMP-forming), EC 6.3.2.1
   H(+) + diphosphate(3-) + AMP + (R)-pantothenate ⇌ beta-alanine zwitterion + ATP + (R)-pantoate  (intracellular)
   Genes: Cphamn1_0553 or MetaCyc_GHME_575_MONOMER

8. L-aspartate 1-carboxy-lyase (beta-alanine-forming), EC 4.1.1.11, 4.1.1.15
   H(+) + L-aspartate(1-) ⇌ CO(2) + beta-alanine zwitterion  (intracellular)
   Genes: Cphamn1_0412 or MetaCyc_GHME_432_MONOMER

9. Pantothenate amidohydrolase, EC 3.5.1.22
   H2O + (R)-pantothenate ⇌ beta-alanine zwitterion + (R)-pantoate  (intracellular)
   Genes: Cphamn1_0553

10. N-[(R)-4'-Phosphopantothenoyl]-L-cysteine carboxy-lyase, EC 4.1.1.36
   H(+) + N-[(R)-4-phosphonatopantothenoyl]-L-cysteinate ⇌ CO(2) + D-pantetheine 4'-phosphate  (intracellular)
   Genes: Cphamn1_0366 or MetaCyc_GHME_386_MONOMER

11. ATP:pantothenate 4'-phosphotransferase, EC 2.7.1.33, 2.7.1.34
   H(+) + D-pantetheine 4'-phosphate + ADP ⇌ pantetheine + ATP  (intracellular)
   Genes: Cphamn1_0958

12. ATP:pantetheine-4'-phosphate adenylyltransferase, EC 2.7.7.3
   H(+) + ATP + D-pantetheine 4'-phosphate ⇌ diphosphate(3-) + 3'-dephospho-CoA(2-)  (intracellular)
   Genes: Cphamn1_1109 or MetaCyc_GHME_1141_MONOMER

13. ATP:dephospho-CoA 3'-phosphotransferase, EC 2.7.1.24
   H(+) + CoA + ADP ⇌ ATP + 3'-dephospho-CoA(2-)  (intracellular)
   Genes: Cphamn1_1460 or MetaCyc_GHME_1496_MONOMER

14. Dephospho-CoA nucleotidohydrolase, EC 3.6.1.9
   H2O + 3'-dephospho-CoA(2-) ⇌ 2 H(+) + AMP + D-pantetheine 4'-phosphate  (intracellular)
   Genes: Cphamn1_1109

15. [Acyl-carrier-protein] 4'-pantetheine-phosphohydrolase, EC 3.1.4.14
   H2O + holo-[acyl-carrier protein] ⇌ apo-[acyl-carrier protein] + D-pantetheine 4'-phosphate  (intracellular)

16. CoA:apo-[acyl-carrier-protein] pantetheinephosphotransferase, EC 2.7.8.-, 2.7.8.7
   CoA + apo-[acyl-carrier protein] ⇌ adenosine 3',5'-bisphosphate + holo-[acyl-carrier protein]  (intracellular)
   Genes: Cphamn1_0250 or MetaCyc_GHME_263_MONOMER

17. (R)-4'-Phosphopantothenate:L-cysteine ligase, EC 6.3.2.5
   H(+) + diphosphate(3-) + AMP + N-[(R)-4-phosphonatopantothenoyl]-L-cysteinate ⇌ ATP + (R)-4'-phosphopantothenate + L-cysteine zwitterion  (intracellular)
   Genes: Cphamn1_0366

18. (R)-4'-Phosphopantothenate:L-cysteine ligase, EC 6.3.2.5
   (R)-4'-phosphopantothenate + L-cysteine zwitterion + CTP(3-) ⇌ H(+) + diphosphate(3-) + CMP + N-[(R)-4-phosphonatopantothenoyl]-L-cysteinate  (intracellular)
   Genes: Cphamn1_0366 or MetaCyc_GHME_386_MONOMER

19. ATP:pantothenate 4'-phosphotransferase, EC 2.7.1.33
   H(+) + N-[(R)-4-phosphonatopantothenoyl]-L-cysteinate + ADP ⇌ ATP + N-[(R)-pantothenoyl]-L-cysteinate  (intracellular)
   Genes: Cphamn1_0958

20. ATP:pantothenate 4'-phosphotransferase, EC 2.7.1.33
   H(+) + (R)-4'-phosphopantothenate + ADP ⇌ ATP + (R)-pantothenate  (intracellular)
   Genes: Cphamn1_0958 or MetaCyc_GHME_983_MONOMER

Genes: Cphamn1_0607, MetaCyc_GHME_629_MONOMER, Cphamn1_1716, MetaCyc_GHME_1761_MONOMER, Cphamn1_1717, Cphamn1_1718, MetaCyc_GHME_1762_MONOMER, MetaCyc_GHME_1763_MONOMER, Cphamn1_0553, MetaCyc_GHME_575_MONOMER, Cphamn1_0412, MetaCyc_GHME_432_MONOMER, Cphamn1_1460, MetaCyc_GHME_1496_MONOMER, Cphamn1_0250, MetaCyc_GHME_263_MONOMER, Cphamn1_0958, Cphamn1_0366, MetaCyc_GHME_386_MONOMER, MetaCyc_GHME_983_MONOMER, Cphamn1_1008, MetaCyc_GHME_1035_MONOMER, Cphamn1_1719, MetaCyc_GHME_1764_MONOMER, Cphamn1_1109, MetaCyc_GHME_1141_MONOMER